Selenocompound metabolism in Holdemanella biformis
Subsystem of 1735.14 (emmamglass/ProbioticsAndWomensHealth), a genome-scale metabolic model of Holdemanella biformis. It holds 7 reactions and 19 genes.
The model file names no subsystems; reactions are grouped by the subsystem or pathway that their identifiers have in BiGG, VMH, KEGG or MetaCyc, so a group may be only a fragment of its pathway.
Gene identifiers with a prefix, such as cfus:CYFUS_006199, appear to be sequence matches in KEGG and can belong to other species.

- Selenate + ATP <=> PPi + Adenylylselenate in the cytosol. ATP:selenate adenylyltransferase (EC 2.7.7.4), encoded by cfus:CYFUS_006199 or pmob:HG718_01310 or laci:CW733_15785 or brj:BKD03_09870 or rox:BV494_20230 or fer:FNB15_04195 or gbm:Gbem_1629.
- Selenocystathionine + H2O <=> NH3 + Pyruvate + Selenohomocysteine in the cytosol. Selenocystathionine L-homocysteine-lyase (deaminating) (EC 4.4.1.8), encoded by aarg:Aargi30884_25720 or rho:RHOM_05045.
- Selenohomocysteine + 5-Methyltetrahydropteroyltri-L-glutamate <=> Selenomethionine + Tetrahydropteroyltri-L-glutamate in the cytosol. 5-methyltetrahydropteroyltri-L-glutamate:L-selenohomocysteine Se-methyltransferase (EC 2.1.1.13, 2.1.1.14), encoded by ssg:Selsp_2270 or tey:GLW17_07850 or daa:AKL17_2636 or anr:Ana3638_12725 or rus:RBI_I01026.
- Selenomethionine + H2O <=> Methaneselenol + NH3 + 2-Oxobutyrate in the cytosol. Selenomethionine methanethiol-lyase (deaminating) (EC 4.4.1.1, 4.4.1.11), encoded by cbi:CLJ_B0032 or pste:PSTEL_09130.
- Methylselenic acid + 2 NADPH + 3 H+ <=> 2 H2O + 2 NADP + Methaneselenol in the cytosol. methaneselenol:NADP+ oxidoreductase (EC 1.8.1.9), encoded by myn:MyAD_13165 or aarg:Aargi30884_27110.
- Selenite + 3 NADPH + 4 H+ <=> 3 H2O + 3 NADP + Selenide in the cytosol. Hydrogen selenide:NADP+ oxidoreductase (EC 1.8.1.-, 1.8.1.9), encoded by myn:MyAD_13165 or aarg:Aargi30884_27110.
- Selenide + H2O + ATP <=> Selenophosphate + Phosphate + AMP + H+ in the cytosol. Selenide,Water Dikinase (EC 2.7.9.3), encoded by cpy:Cphy_1486.

Genes: cfus:CYFUS_006199, pmob:HG718_01310, laci:CW733_15785, brj:BKD03_09870, rox:BV494_20230, fer:FNB15_04195, gbm:Gbem_1629, cpy:Cphy_1486, ssg:Selsp_2270, tey:GLW17_07850, daa:AKL17_2636, anr:Ana3638_12725, rus:RBI_I01026, aarg:Aargi30884_25720, rho:RHOM_05045, cbi:CLJ_B0032, pste:PSTEL_09130, myn:MyAD_13165, aarg:Aargi30884_27110